One subsystem of AGORA2 Enterococcus faecalis B2685, a genome-scale metabolic model of Enterococcus faecalis B2685, version 2.01: 155 reactions and 21 genes.

reaction | equation | compartment | EC | gene rule | PMID
14-methyl-hexa-decanoyl-ACP[acyl-carrier-protein] transferase | 14-methyl-hexa-decanoyl-ACP + CoA <=> acyl carrier protein + fa12coa,Anteiso-C17:0 CoA Anteisoheptadecanoyl-CoA | cytosol | 2.3.1.180 | SOI_RS18230 | -
2-methylbutanoyl-CoA[acyl-carrier-protein] transferase | 2-methylbutanoyl-CoA(4-) + acyl carrier protein <=> 2-methylbutanoyl-ACP,2-methylbutyryl-ACP + CoA | cytosol | 2.3.1.180 | SOI_RS18230 | -
12-methyl-tetra-decanoyl-ACP[acyl-carrier-protein] transferase | 12-methyl-tetra-decanoyl-ACP + CoA <=> acyl carrier protein + fa4coa,Anteiso-C15:0 CoA Anteisopentadecanoyl-CoA | cytosol | 2.3.1.180 | SOI_RS18230 | -
2-methylpropionyl-CoA[acyl-carrier-protein] transferase | acyl carrier protein + isobutyryl-CoA(4-) <=> 2-methylpropionyl-ACP,isobutyryl-ACP + CoA | cytosol | 2.3.1.180 | SOI_RS18230 | -
14-methyl-pentadecanoyl-ACP[acyl-carrier-protein] transferase | 14-methyl-pentadecanoyl-ACP + CoA <=> acyl carrier protein + fa6coa,Iso-C16:0 CoA Isohexadecanoyl-CoA | cytosol | 2.3.1.180 | SOI_RS18230 | -
15-methyl-hexa-decanoyl-ACP[acyl-carrier-protein] transferase | 15-methyl-hexa-decanoyl-ACP + CoA <=> acyl carrier protein + fa11coa, Iso-C17:0 CoA Isoheptadecanoyl-CoA | cytosol | 2.3.1.180 | SOI_RS18230 | -
13-methyl-tetra-decanoyl-ACP[acyl-carrier-protein] transferase | 13-methyl-tetra-decanoyl-ACP + CoA <=> acyl carrier protein + fa3coa,Iso-C15:0 CoA Isopentadecanoyl-CoA | cytosol | 2.3.1.180 | SOI_RS18230 | -
12-methyl-tridecanoyl-ACP[acyl-carrier-protein] transferase | 12-methyl-tridecanoyl-ACP + CoA <=> acyl carrier protein + fa1coa,Iso-C14:0 CoA Isotetradecanoyl-CoA | cytosol | 2.3.1.180 | SOI_RS18230 | -
3-methylbutanoyl-CoA[acyl-carrier-protein] transferase | acyl carrier protein + Isovaleryl-CoA <=> 3-methylbutanoyl-ACP,isovaleryl-ACP + CoA | cytosol | 2.3.1.180 | SOI_RS18230 | -
hexadecanoyl-ACP[acyl-carrier-protein] transferase | CoA + Palmitoyl-ACP (n-C16:0ACP) <=> acyl carrier protein + Palmitoyl-CoA (n-C16:0CoA) | cytosol | 2.3.1.180 | SOI_RS18230 | -
stearyl-ACP[acyl-carrier-protein] transferase | CoA + Octadecanoyl-ACP (n-C18:0ACP) <=> acyl carrier protein + Stearoyl-CoA (n-C18:0CoA) | cytosol | 2.3.1.180 | SOI_RS18230 | -
tetradecanoyl-ACP[acyl-carrier-protein] transferase | CoA + Myristoyl-ACP (n-C14:0ACP) <=> acyl carrier protein + Tetradecanoyl-CoA (n-C14:0CoA) | cytosol | 2.3.1.180 | SOI_RS18230 | -
myristoyl-1-acylglycerol-3-phosphate O-acyltransferase | 1-tetradecanoyl-sn-glycerol 3-phosphate + Tetradecanoyl-CoA (n-C14:0CoA) => CoA + 1,2-ditetradecanoyl-sn-glycerol 3-phosphate | cytosol | 2.3.1.51 | SOI_RS17280 | -
CDP-diacylglycerol synthetase (n-C14:0) | CTP + H+ + 1,2-ditetradecanoyl-sn-glycerol 3-phosphate => CDP-1,2-ditetradecanoylglycerol + Diphosphate | cytosol | 2.7.7.41 | SOI_RS16530 | -
Phosphatidylglycerol synthase (n-C14:0) | CDP-1,2-ditetradecanoylglycerol + Glycerol 3-phosphate => CMP + H+ + Phosphatidylglycerophosphate (ditetradecanoyl, n-C14:0) | cytosol | 2.7.8.5 | SOI_RS19825 | -
stearoyl-1-acylglycerol-3-phosphate O-acyltransferase | 1-octadecanoyl-sn-glycerol 3-phosphate + Stearoyl-CoA (n-C18:0CoA) => CoA + 1,2-dioctadecanoyl-sn-glycerol 3-phosphate | cytosol | 2.3.1.51 | SOI_RS17280 | -
CDP-diacylglycerol synthetase (n-C18:0) | CTP + H+ + 1,2-dioctadecanoyl-sn-glycerol 3-phosphate => CDP-1,2-dioctadecanoylglycerol + Diphosphate | cytosol | 2.7.7.41 | SOI_RS16530 | -
Phosphatidylglycerol synthase (n-C18:0) | CDP-1,2-dioctadecanoylglycerol + Glycerol 3-phosphate => CMP + H+ + Phosphatidylglycerophosphate (dioctadecanoyl, n-C18:0) | cytosol | 2.7.8.5 | SOI_RS19825 | -
phosphatidylglycerol phosphate phosphatase (n-C18:0) | H2O + Phosphatidylglycerophosphate (dioctadecanoyl, n-C18:0) => Phosphatidylglycerol (dioctadecanoyl, n-C18:0) + phosphate | cytosol | 3.1.3.27 | - | -
stearoyl-cardiolipin synthase | 2 Phosphatidylglycerol (dioctadecanoyl, n-C18:0) <=> cardiolipin (tetraoctadecanoyl, n-C18:0) + Glycerol | cytosol | 2.7.8.- | SOI_RS12560 or SOI_RS07775 | -
myristoyl-cardiolipin synthase | 2 Phosphatidylglycerol (ditetradecanoyl, n-C14:0) <=> cardiolipin (tetratetradecanoyl, n-C14:0) + Glycerol | cytosol | 2.7.8.- | SOI_RS07775 or SOI_RS12560 | -
palmitoyl-cardiolipin synthase | 2 Phosphatidylglycerol (dihexadecanoyl, n-C16:0) <=> cardiolipin (tetrahexadecanoyl, n-C16:0) + Glycerol | cytosol | 2.7.8.- | SOI_RS12560 or SOI_RS07775 | -
anteisopentadecanoyl-cardiolipin synthase | 2 Phosphatidylglycerol (12-methyl-tetradecanoyl, anteiso-C15) <=> cardiolipin (12-methyl-tetradecanoyl, anteiso-C15) + Glycerol | cytosol | 2.7.8.- | SOI_RS12560 or SOI_RS07775 | -
anteisoheptadecanoyl-cardiolipin synthase | 2 Phosphatidylglycerol (14-methyl-hexadecanoyl, anteiso-C17) <=> cardiolipin (14-methyl-hexadecanoyl, anteiso-C17) + Glycerol | cytosol | 2.7.8.- | SOI_RS12560 or SOI_RS07775 | -
isotetradecanoyl-cardiolipin synthase | 2 Phosphatidylglycerol (12-methyltridecanoyl, iso-C14) <=> cardiolipin (12-methyl-tridecanoyl, iso-C14) + Glycerol | cytosol | 2.7.8.- | SOI_RS07775 or SOI_RS12560 | -
isopentadecanoyl-cardiolipin synthase | 2 Phosphatidylglycerol (13-methyltetradecanoyl, iso-C15) <=> cardiolipin (13-methyl-tetradecanoyl, iso-C15) + Glycerol | cytosol | 2.7.8.- | SOI_RS07775 or SOI_RS12560 | -
isohexadecanoyl-cardiolipin synthase | 2 Phosphatidylglycerol (14-methylpentadecanoyl, iso-C16) <=> cardiolipin (14-methyl-pentadecanoyl, iso-C16) + Glycerol | cytosol | 2.7.8.- | SOI_RS12560 or SOI_RS07775 | -
isoheptadecanoyl-cardiolipin synthase | 2 Phosphatidylglycerol (15-methyl-hexadecanoyl, iso-C17) <=> cardiolipin (15-methyl-hexadecanoyl, iso-C17) + Glycerol | cytosol | 2.7.8.- | SOI_RS07775 or SOI_RS12560 | -
Glycerol dehydrogenase | Glycerol + NAD+ => glycerone + H+ + NADH | cytosol | 1.1.1.6 | SOI_RS09010 or SOI_RS19800 or SOI_RS11365 | -
Glycerol Kinase | ATP + Glycerol => ADP + Glycerol 3-phosphate + H+ | cytosol | 2.7.1.30 | SOI_RS14065 | -
glycerol-3-phosphate acyltransferase (C12:0) | Dodecanoyl-ACP (n-C12:0ACP) + Glycerol 3-phosphate => 1-acyl-sn-glycerol 3-phosphate(2-) + acyl carrier protein | cytosol | 2.3.1.15 | SOI_RS12715 and SOI_RS19665 | -
1-tetradecanoyl-sn-glycerol 3-phosphate O-acyltransferase (n-C12:0) | 1-acyl-sn-glycerol 3-phosphate(2-) + Dodecanoyl-ACP (n-C12:0ACP) => acyl carrier protein + 1,2-didodecanoyl-sn-glycerol 3-phosphate | cytosol | 2.3.1.51 | SOI_RS17280 | -
CDP-diacylglycerol synthetase (n-C12:0) | CTP + H+ + 1,2-didodecanoyl-sn-glycerol 3-phosphate => CDP-1,2-didodecanoylglycerol + Diphosphate | cytosol | 2.7.7.41 | SOI_RS16530 | -
Phosphatidylglycerol synthase (n-C12:0) | CDP-1,2-didodecanoylglycerol + Glycerol 3-phosphate => CMP + H+ + Phosphatidylglycerophosphate (didodecanoyl, n-C12:0) | cytosol | 2.7.8.5 | SOI_RS19825 | -
Lysophospholipase L1 (2-acylglycerophosphotidate, n-C12:0) | 1-acyl-sn-glycerol 3-phosphate(2-) + H2O => laurate + Glycerol 3-phosphate + H+ | cytosol | 3.1.1.5 | SOI_RS04675 | -
glycerol-3-phosphate acyltransferase (C14:0) | Glycerol 3-phosphate + Myristoyl-ACP (n-C14:0ACP) => 1-tetradecanoyl-sn-glycerol 3-phosphate + acyl carrier protein | cytosol | 2.3.1.15 | SOI_RS12715 and SOI_RS19665 | -
1-tetradecanoyl-sn-glycerol 3-phosphate O-acyltransferase (n-C14:0) | 1-tetradecanoyl-sn-glycerol 3-phosphate + Myristoyl-ACP (n-C14:0ACP) => acyl carrier protein + 1,2-ditetradecanoyl-sn-glycerol 3-phosphate | cytosol | 2.3.1.51 | SOI_RS17280 | -
Lysophospholipase L1 (2-acylglycerophosphotidate, n-C14:0) | 1-tetradecanoyl-sn-glycerol 3-phosphate + H2O => Glycerol 3-phosphate + H+ + tetradecanoate (n-C14:0) | cytosol | 3.1.1.5 | SOI_RS04675 | -
glycerol-3-phosphate acyltransferase (C14:1) | Glycerol 3-phosphate + cis-tetradec-7-enoyl-[acyl-carrier protein] (n-C14:1) => 1-tetradec-7-enoyl-sn-glycerol 3-phosphate + acyl carrier protein | cytosol | 2.3.1.15 | SOI_RS19665 and SOI_RS12715 | -
1-tetradec-7-enoyl-sn-glycerol 3-phosphate O-acyltransferase (n-C14:1) | 1-tetradec-7-enoyl-sn-glycerol 3-phosphate + cis-tetradec-7-enoyl-[acyl-carrier protein] (n-C14:1) => acyl carrier protein + 1,2-ditetradec-7-enoyl-sn-glycerol 3-phosphate | cytosol | 2.3.1.51 | SOI_RS17280 | -
CDP-diacylglycerol synthetase (n-C14:1) | CTP + H+ + 1,2-ditetradec-7-enoyl-sn-glycerol 3-phosphate => CDP-1,2-ditetradec-7-enoylglycerol + Diphosphate | cytosol | 2.7.7.41 | SOI_RS16530 | -
Phosphatidylglycerol synthase (n-C14:1) | CDP-1,2-ditetradec-7-enoylglycerol + Glycerol 3-phosphate => CMP + H+ + Phosphatidylglycerophosphate (ditetradec-7-enoyl, n-C14:1) | cytosol | 2.7.8.5 | SOI_RS19825 | -
Lysophospholipase L1 (2-acylglycerophosphotidate, n-C14:1) | 1-tetradec-7-enoyl-sn-glycerol 3-phosphate + H2O => Glycerol 3-phosphate + H+ + tetradecenoate (n-C14:1) | cytosol | 3.1.1.5 | SOI_RS04675 | -
glycerol-3-phosphate acyltransferase (C16:0) | Glycerol 3-phosphate + Palmitoyl-ACP (n-C16:0ACP) => 1-hexadecanoyl-sn-glycerol 3-phosphate + acyl carrier protein | cytosol | 2.3.1.15 | SOI_RS12715 and SOI_RS19665 | -
palmitoyl-1-acylglycerol-3-phosphate O-acyltransferase | 1-hexadecanoyl-sn-glycerol 3-phosphate + Palmitoyl-CoA (n-C16:0CoA) => CoA + 1,2-dihexadecanoyl-sn-glycerol 3-phosphate | cytosol | 2.3.1.51 | SOI_RS17280 | -
CDP-diacylglycerol synthetase (n-C16:0) | CTP + H+ + 1,2-dihexadecanoyl-sn-glycerol 3-phosphate => CDP-1,2-dihexadecanoylglycerol + Diphosphate | cytosol | 2.7.7.41 | SOI_RS16530 | -
Phosphatidylglycerol synthase (n-C16:0) | CDP-1,2-dihexadecanoylglycerol + Glycerol 3-phosphate => CMP + H+ + Phosphatidylglycerophosphate (dihexadecanoyl, n-C16:0) | cytosol | 2.7.8.5 | SOI_RS19825 | -
1-hexadecanoyl-sn-glycerol 3-phosphate O-acyltransferase (n-C16:0) | 1-hexadecanoyl-sn-glycerol 3-phosphate + Palmitoyl-ACP (n-C16:0ACP) => acyl carrier protein + 1,2-dihexadecanoyl-sn-glycerol 3-phosphate | cytosol | 2.3.1.51 | SOI_RS17280 | -
Lysophospholipase L1 (2-acylglycerophosphotidate, n-C16:0) | 1-hexadecanoyl-sn-glycerol 3-phosphate + H2O => Glycerol 3-phosphate + H+ + Hexadecanoate (n-C16:0) | cytosol | 3.1.1.5 | SOI_RS04675 | -
glycerol-3-phosphate acyltransferase (C16:1) | Glycerol 3-phosphate + cis-hexadec-9-enoyl-[acyl-carrier protein] (n-C16:1) => 1-hexadec-9-enoyl-sn-glycerol 3-phosphate + acyl carrier protein | cytosol | 2.3.1.15 | SOI_RS12715 and SOI_RS19665 | -
1-hexadec-7-enoyl-sn-glycerol 3-phosphate O-acyltransferase (n-C16:1) | 1-hexadec-9-enoyl-sn-glycerol 3-phosphate + cis-hexadec-9-enoyl-[acyl-carrier protein] (n-C16:1) => acyl carrier protein + 1,2-dihexadec-9-enoyl-sn-glycerol 3-phosphate | cytosol | 2.3.1.51 | SOI_RS17280 | -
CDP-diacylglycerol synthetase (n-C16:1) | CTP + H+ + 1,2-dihexadec-9-enoyl-sn-glycerol 3-phosphate => CDP-1,2-dihexadec-9-enoylglycerol + Diphosphate | cytosol | 2.7.7.41 | SOI_RS16530 | -
Phosphatidylglycerol synthase (n-C16:1) | CDP-1,2-dihexadec-9-enoylglycerol + Glycerol 3-phosphate => CMP + H+ + Phosphatidylglycerophosphate (dihexadec-9-enoyl, n-C16:1) | cytosol | 2.7.8.5 | SOI_RS19825 | -
Lysophospholipase L1 (2-acylglycerophosphotidate, n-C16:1) | 1-hexadec-9-enoyl-sn-glycerol 3-phosphate + H2O => Glycerol 3-phosphate + H+ + Hexadecenoate (n-C16:1) | cytosol | 3.1.1.5 | SOI_RS04675 | -
glycerol-3-phosphate acyltransferase (C18:0) | Glycerol 3-phosphate + Octadecanoyl-ACP (n-C18:0ACP) => 1-octadecanoyl-sn-glycerol 3-phosphate + acyl carrier protein | cytosol | 2.3.1.15 | SOI_RS12715 and SOI_RS19665 | -
1-octadecanoyl-sn-glycerol 3-phosphate O-acyltransferase (n-C18:0) | 1-octadecanoyl-sn-glycerol 3-phosphate + Octadecanoyl-ACP (n-C18:0ACP) => acyl carrier protein + 1,2-dioctadecanoyl-sn-glycerol 3-phosphate | cytosol | 2.3.1.51 | SOI_RS17280 | -
Phosphatidate phosphatase (n-C18:0) | H2O + 1,2-dioctadecanoyl-sn-glycerol 3-phosphate => 1,2-Diacyl-sn-glycerol (dioctadecanoyl, n-C18:0) + phosphate | cytosol | 3.1.3.4 | - | -
diacylglycerol kinase (n-C18:0) | 1,2-Diacyl-sn-glycerol (dioctadecanoyl, n-C18:0) + ATP => ADP + H+ + 1,2-dioctadecanoyl-sn-glycerol 3-phosphate | cytosol | 2.7.1.107 | SOI_RS16135 | -
Lysophospholipase L1 (2-acylglycerophosphotidate, n-C18:0) | 1-octadecanoyl-sn-glycerol 3-phosphate + H2O => Glycerol 3-phosphate + H+ + octadecanoate (n-C18:0) | cytosol | 3.1.1.5 | SOI_RS04675 | -
glycerol-3-phosphate acyltransferase (C18:1) | Glycerol 3-phosphate + cis-octadec-11-enoyl-[acyl-carrier protein] (n-C18:1) => 1-octadec-11-enoyl-sn-glycerol 3-phosphate + acyl carrier protein | cytosol | 2.3.1.15 | SOI_RS19665 and SOI_RS12715 | -
1-octadec-7-enoyl-sn-glycerol 3-phosphate O-acyltransferase (n-C18:1) | 1-octadec-11-enoyl-sn-glycerol 3-phosphate + cis-octadec-11-enoyl-[acyl-carrier protein] (n-C18:1) => acyl carrier protein + 1,2-dioctadec-11-enoyl-sn-glycerol 3-phosphate | cytosol | 2.3.1.51 | SOI_RS17280 | -
CDP-diacylglycerol synthetase (n-C18:1) | CTP + H+ + 1,2-dioctadec-11-enoyl-sn-glycerol 3-phosphate => CDP-1,2-dioctadec-11-enoylglycerol + Diphosphate | cytosol | 2.7.7.41 | SOI_RS16530 | -
Phosphatidylglycerol synthase (n-C18:1) | CDP-1,2-dioctadec-11-enoylglycerol + Glycerol 3-phosphate => CMP + H+ + Phosphatidylglycerophosphate (dioctadec-11-enoyl, n-C18:1) | cytosol | 2.7.8.5 | SOI_RS19825 | -
Lysophospholipase L1 (2-acylglycerophosphotidate, n-C18:1) | 1-octadec-11-enoyl-sn-glycerol 3-phosphate + H2O => Glycerol 3-phosphate + H+ + octadecenoate (n-C18:1) | cytosol | 3.1.1.5 | SOI_RS04675 | -
anteisopentadecanoyl-glycerol-3-phosphate O-acyltransferase | fa4coa,Anteiso-C15:0 CoA Anteisopentadecanoyl-CoA + Glycerol 3-phosphate + H+ => 1-anteisopentadecanoyl-sn-glycerol 3-phosphate (12-methyl-tetradecanoyl, anteiso-C15) + CoA | cytosol | 2.3.1.15 | SOI_RS19665 and SOI_RS12715 | -
anteisopentadecanoyl-1-acylglycerol-3-phosphate O-acyltransferase | 1-anteisopentadecanoyl-sn-glycerol 3-phosphate (12-methyl-tetradecanoyl, anteiso-C15) + fa4coa,Anteiso-C15:0 CoA Anteisopentadecanoyl-CoA => CoA + H+ + 1,2-dianteisopentadecanoyl-sn-glycerol 3-phosphate (12-methyl-tetradecanoyl, anteiso-C15) | cytosol | 2.3.1.51 | SOI_RS17280 | -
anteisopentadecanoyl-phosphatidate cytidylyltransferase | CTP + H+ + 1,2-dianteisopentadecanoyl-sn-glycerol 3-phosphate (12-methyl-tetradecanoyl, anteiso-C15) => CDP-1,2-dianteisopentadecanoylglycerol (12-methyl-tetradecanoyl, anteiso-C15) + Diphosphate | cytosol | 2.7.7.41 | SOI_RS16530 | -
anteisopentadecanoyl-CDPdiacylglycerolsn-glycerol-3-phosphate 3-phosphatidyltransferase | CDP-1,2-dianteisopentadecanoylglycerol (12-methyl-tetradecanoyl, anteiso-C15) + Glycerol 3-phosphate => CMP + H+ + Phosphatidylglycerophosphate (12-methyl-tetradecanoyl, anteiso-C15) | cytosol | 2.7.8.5 | SOI_RS19825 | -
anteisoheptadecanoyl-glycerol-3-phosphate O-acyltransferase | fa12coa,Anteiso-C17:0 CoA Anteisoheptadecanoyl-CoA + Glycerol 3-phosphate => 1-anteisoheptadecanoyl-sn-glycerol 3-phosphate (14-methyl-hexadecanoyl, anteiso-C17) + CoA | cytosol | 2.3.1.15 | SOI_RS12715 and SOI_RS19665 | -
anteisoheptadecanoyl-1-acylglycerol-3-phosphate O-acyltransferase | 1-anteisoheptadecanoyl-sn-glycerol 3-phosphate (14-methyl-hexadecanoyl, anteiso-C17) + fa12coa,Anteiso-C17:0 CoA Anteisoheptadecanoyl-CoA => CoA + 1,2-dianteisoheptadecanoyl-sn-glycerol 3-phosphate (14-methyl-hexadecanoyl, anteiso-C17) | cytosol | 2.3.1.51 | SOI_RS17280 | -
anteisoheptadecanoyl-phosphatidate cytidylyltransferase | CTP + H+ + 1,2-dianteisoheptadecanoyl-sn-glycerol 3-phosphate (14-methyl-hexadecanoyl, anteiso-C17) => CDP-1,2-dianteisoheptadecanoylglycerol (14-methyl-hexadecanoyl, anteiso-C17) + Diphosphate | cytosol | 2.7.7.41 | SOI_RS16530 | -
anteisoheptadecanoyl-CDPdiacylglycerolsn-glycerol-3-phosphate 3-phosphatidyltransferase | CDP-1,2-dianteisoheptadecanoylglycerol (14-methyl-hexadecanoyl, anteiso-C17) + Glycerol 3-phosphate => CMP + H+ + Phosphatidylglycerophosphate (14-methyl-hexadecanoyl, anteiso-C17) | cytosol | 2.7.8.5 | SOI_RS19825 | -
anteisoheptadecanoyl-Phosphatidylglycerophosphate phosphohydrolase | H2O + Phosphatidylglycerophosphate (14-methyl-hexadecanoyl, anteiso-C17) => Phosphatidylglycerol (14-methyl-hexadecanoyl, anteiso-C17) + phosphate | cytosol | 3.1.3.27 | - | -
anteisoheptadecanoyl-CDPdiacylglycerol-serine O-phosphatidyltransferase | CDP-1,2-dianteisoheptadecanoylglycerol (14-methyl-hexadecanoyl, anteiso-C17) + L-serine => CMP + H+ + Phosphatidylserine (14-methyl-hexadecanoyl, anteiso-C17) | cytosol | 2.7.8.8 | - | -
anteisoheptadecanoyl-phosphatidylserine decarboxylase | H+ + Phosphatidylserine (14-methyl-hexadecanoyl, anteiso-C17) => CO2 + Phosphatidylethanolamine (14-methyl-hexadecanoyl, anteiso-C17) | cytosol | 4.1.1.65 | - | -
anteisoheptadecanoyl-phosphatidic acid phosphatase | H2O + 1,2-dianteisoheptadecanoyl-sn-glycerol 3-phosphate (14-methyl-hexadecanoyl, anteiso-C17) => 1,2-Dianteisoheptadecanoyl-sn-glycerol + phosphate | cytosol | 3.1.3.4 | - | -
anteisoheptadecanoyl-UDP-glucosyltransferase (monoglucosyl) | 1,2-Dianteisoheptadecanoyl-sn-glycerol + UDPglucose <=> H+ + Monoglucosyl-1,2 dianteisoheptadecanoylglycerol + UDP | cytosol | - | - | -
anteisoheptadecanoyl-UDP-glucosyltransferase (diglucosyl) | Monoglucosyl-1,2 dianteisoheptadecanoylglycerol + UDPglucose <=> Diglucosyl-1,2 dianteisoheptadecanoylglycerol + H+ + UDP | cytosol | - | - | -
anteisoheptadecanoyl-Diacylglycerol kinase | 1,2-Dianteisoheptadecanoyl-sn-glycerol + ATP => ADP + H+ + 1,2-dianteisoheptadecanoyl-sn-glycerol 3-phosphate (14-methyl-hexadecanoyl, anteiso-C17) | cytosol | 2.7.1.107 | SOI_RS16135 | -
isotetradecanoyl-glycerol-3-phosphate O-acyltransferase | Glycerol 3-phosphate + H+ + fa1coa,Iso-C14:0 CoA Isotetradecanoyl-CoA => 1-isotetradecanoyl-sn-glycerol 3-phosphate (12-methyl-tridecanoyl, iso-C14) + CoA | cytosol | 2.3.1.15 | SOI_RS19665 and SOI_RS12715 | -
isotetradecanoyl-1-acylglycerol-3-phosphate O-acyltransferase | 1-isotetradecanoyl-sn-glycerol 3-phosphate (12-methyl-tridecanoyl, iso-C14) + fa1coa,Iso-C14:0 CoA Isotetradecanoyl-CoA => CoA + H+ + 1,2-diisotetradecanoyl-sn-glycerol 3-phosphate (12-methyl-tridecanoyl, iso-C14) | cytosol | 2.3.1.51 | SOI_RS17280 | -
isotetradecanoyl-phosphatidate cytidylyltransferase | CTP + H+ + 1,2-diisotetradecanoyl-sn-glycerol 3-phosphate (12-methyl-tridecanoyl, iso-C14) => CDP-1,2-diisotetradecanoylglycerol (12-methyl-tridecanoyl, iso-C14) + Diphosphate | cytosol | 2.7.7.41 | SOI_RS16530 | -
isotetradecanoyl-CDPdiacylglycerolsn-glycerol-3-phosphate 3-phosphatidyltransferase | CDP-1,2-diisotetradecanoylglycerol (12-methyl-tridecanoyl, iso-C14) + Glycerol 3-phosphate => CMP + H+ + Phosphatidylglycerophosphate (12-methyltridecanoyl, iso-C14) | cytosol | 2.7.8.5 | SOI_RS19825 | -
isopentadecanoyl-glycerol-3-phosphate O-acyltransferase | Glycerol 3-phosphate + H+ + fa3coa,Iso-C15:0 CoA Isopentadecanoyl-CoA => 1-isopentadecanoyl-sn-glycerol 3-phosphate (13-methyl-tetradecanoyl, iso-C15) + CoA | cytosol | 2.3.1.15 | SOI_RS19665 and SOI_RS12715 | -
isopentadecanoyl-1-acylglycerol-3-phosphate O-acyltransferase | 1-isopentadecanoyl-sn-glycerol 3-phosphate (13-methyl-tetradecanoyl, iso-C15) + fa3coa,Iso-C15:0 CoA Isopentadecanoyl-CoA => CoA + H+ + 1,2-diisopentadecanoyl-sn-glycerol 3-phosphate (13-methyl-tetradecanoyl, iso-C15) | cytosol | 2.3.1.51 | SOI_RS17280 | -
isopentadecanoyl-phosphatidate cytidylyltransferase | CTP + H+ + 1,2-diisopentadecanoyl-sn-glycerol 3-phosphate (13-methyl-tetradecanoyl, iso-C15) => CDP-1,2-diisopentadecanoylglycerol (13-methyl-tetradecanoyl, iso-C15) + Diphosphate | cytosol | 2.7.7.41 | SOI_RS16530 | -
isopentadecanoyl-CDPdiacylglycerolsn-glycerol-3-phosphate 3-phosphatidyltransferase | CDP-1,2-diisopentadecanoylglycerol (13-methyl-tetradecanoyl, iso-C15) + Glycerol 3-phosphate => CMP + H+ + Phosphatidylglycerophosphate (13-methyltetradecanoyl, iso-C15) | cytosol | 2.7.8.5 | SOI_RS19825 | -
isohexadecanoyl-glycerol-3-phosphate O-acyltransferase | Glycerol 3-phosphate + H+ + fa6coa,Iso-C16:0 CoA Isohexadecanoyl-CoA => 1-isohexadecanoyl-sn-glycerol 3-phosphate (14-methyl-pentadecanoyl, iso-C16) + CoA | cytosol | 2.3.1.15 | SOI_RS19665 and SOI_RS12715 | -
isohexadecanoyl-1-acylglycerol-3-phosphate O-acyltransferase | 1-isohexadecanoyl-sn-glycerol 3-phosphate (14-methyl-pentadecanoyl, iso-C16) + fa6coa,Iso-C16:0 CoA Isohexadecanoyl-CoA => CoA + H+ + 1,2-diisohexadecanoyl-sn-glycerol 3-phosphate (14-methyl-pentadecanoyl, iso-C16) | cytosol | 2.3.1.51 | SOI_RS17280 | -
isohexadecanoyl-phosphatidate cytidylyltransferase | CTP + H+ + 1,2-diisohexadecanoyl-sn-glycerol 3-phosphate (14-methyl-pentadecanoyl, iso-C16) => CDP-1,2-diisohexadecanoylglycerol (14-methyl-pentadecanoyl, iso-C16) + Diphosphate | cytosol | 2.7.7.41 | SOI_RS16530 | -
isohexadecanoyl-CDPdiacylglycerolsn-glycerol-3-phosphate 3-phosphatidyltransferase | CDP-1,2-diisohexadecanoylglycerol (14-methyl-pentadecanoyl, iso-C16) + Glycerol 3-phosphate => CMP + H+ + Phosphatidylglycerophosphate (14-methylpentadecanoyl, iso-C16) | cytosol | 2.7.8.5 | SOI_RS19825 | -
isoheptadecanoyl-glycerol-3-phosphate O-acyltransferase | Glycerol 3-phosphate + fa11coa, Iso-C17:0 CoA Isoheptadecanoyl-CoA => 1-isoheptadecanoyl-sn-glycerol 3-phosphate (15-methyl-hexadecanoyl, iso-C17) + CoA | cytosol | 2.3.1.15 | SOI_RS12715 and SOI_RS19665 | -
isoheptadecanoyl-1-acylglycerol-3-phosphate O-acyltransferase | 1-isoheptadecanoyl-sn-glycerol 3-phosphate (15-methyl-hexadecanoyl, iso-C17) + fa11coa, Iso-C17:0 CoA Isoheptadecanoyl-CoA => CoA + 1,2-diisoheptadecanoyl-sn-glycerol 3-phosphate (15-methyl-hexadecanoyl, iso-C17) | cytosol | 2.3.1.51 | SOI_RS17280 | -
isoheptadecanoyl-phosphatidate cytidylyltransferase | CTP + H+ + 1,2-diisoheptadecanoyl-sn-glycerol 3-phosphate (15-methyl-hexadecanoyl, iso-C17) => CDP-1,2-diisoheptadecanoylglycerol (15-methyl-hexadecanoyl, iso-C17) + Diphosphate | cytosol | 2.7.7.41 | SOI_RS16530 | -
isoheptadecanoyl-CDPdiacylglycerolsn-glycerol-3-phosphate 3-phosphatidyltransferase | CDP-1,2-diisoheptadecanoylglycerol (15-methyl-hexadecanoyl, iso-C17) + Glycerol 3-phosphate => CMP + H+ + Phosphatidylglycerophosphate (15-methyl-hexadecanoyl, iso-C17) | cytosol | 2.7.8.5 | SOI_RS19825 | -
isoheptadecanoyl-Phosphatidylglycerophosphate phosphohydrolase | H2O + Phosphatidylglycerophosphate (15-methyl-hexadecanoyl, iso-C17) => Phosphatidylglycerol (15-methyl-hexadecanoyl, iso-C17) + phosphate | cytosol | 3.1.3.27 | - | -
isoheptadecanoyl-CDPdiacylglycerol-serine O-phosphatidyltransferase | CDP-1,2-diisoheptadecanoylglycerol (15-methyl-hexadecanoyl, iso-C17) + L-serine => CMP + H+ + Phosphatidylserine (15-methyl-hexadecanoyl, iso-C17) | cytosol | 2.7.8.8 | - | -
isoheptadecanoyl-phosphatidylserine decarboxylase | H+ + Phosphatidylserine (15-methyl-hexadecanoyl, iso-C17) => CO2 + Phosphatidylethanolamine (15-methyl-hexadecanoyl, iso-C17) | cytosol | 4.1.1.65 | - | -
isoheptadecanoyl-phosphatidic acid phosphatase | H2O + 1,2-diisoheptadecanoyl-sn-glycerol 3-phosphate (15-methyl-hexadecanoyl, iso-C17) => 1,2-Diisoheptadecanoyl-sn-glycerol + phosphate | cytosol | 3.1.3.4 | - | -
isoheptadecanoyl-Diacylglycerol kinase | 1,2-Diisoheptadecanoyl-sn-glycerol + ATP => ADP + H+ + 1,2-diisoheptadecanoyl-sn-glycerol 3-phosphate (15-methyl-hexadecanoyl, iso-C17) | cytosol | 2.7.1.107 | SOI_RS16135 | -
glycerol-3-phosphate cytidylyltransferase | CTP + Glycerol 3-phosphate + H+ => CDPglycerol + Diphosphate | cytosol | 2.7.7.39 | SOI_RS10470 | -
Glycerol-3-Phosphate Dehydrogenase (NAD) | Glycerol 3-phosphate + NAD+ <=> Dihydroxyacetone phosphate + H+ + NADH | cytosol | 1.1.1.94 | SOI_RS13215 | -
Alkaline Phosphatase | Dihydroxyacetone phosphate + H2O => glycerone + phosphate | cytosol | 3.1.3.1 | SOI_RS19000 | -
glycerol-3-phosphate dehydrogenase (NADP) | Glycerol 3-phosphate + NADP+ => Dihydroxyacetone phosphate + H+ + NADPH | cytosol | 1.1.1.94 | SOI_RS13215 | -
glycerol 3 phosphate oxidase | Glycerol 3-phosphate + O2 => Dihydroxyacetone phosphate + Hydrogen peroxide | cytosol | 1.1.3.21 | SOI_RS14060 | -
Phosphatidylserine syntase (n-C18:0) | CDP-1,2-dioctadecanoylglycerol + L-serine => CMP + H+ + phosphatidylserine (dioctadecanoyl, n-C18:0) | cytosol | 2.7.8.8 | - | -
Phosphatidylserine decarboxylase (n-C18:0) | H+ + phosphatidylserine (dioctadecanoyl, n-C18:0) => CO2 + phosphatidylethanolamine (dioctadecanoyl, n-C18:0) | cytosol | 4.1.1.65 | - | -
diacylglycerol kinase (n-C12:0) | 1,2-Diacyl-sn-glycerol (didodecanoyl, n-C12:0) + ATP => ADP + H+ + 1,2-didodecanoyl-sn-glycerol 3-phosphate | cytosol | 2.7.1.107 | SOI_RS16135 | -
diacylglycerol kinase (n-C14:0) | 1,2-Diacyl-sn-glycerol (ditetradecanoyl, n-C14:0) + ATP => ADP + H+ + 1,2-ditetradecanoyl-sn-glycerol 3-phosphate | cytosol | 2.7.1.107 | SOI_RS16135 | -
diacylglycerol kinase (n-C14:1) | 1,2-Diacyl-sn-glycerol (ditetradec-7-enoyl, n-C14:1) + ATP => ADP + H+ + 1,2-ditetradec-7-enoyl-sn-glycerol 3-phosphate | cytosol | 2.7.1.107 | SOI_RS16135 | -
diacylglycerol kinase (n-C16:0) | 1,2-Diacyl-sn-glycerol (dihexadecanoyl, n-C16:0) + ATP => ADP + H+ + 1,2-dihexadecanoyl-sn-glycerol 3-phosphate | cytosol | 2.7.1.107 | SOI_RS16135 | -
diacylglycerol kinase (n-C16:1) | 1,2-Diacyl-sn-glycerol (dihexadec-9-enoyl, n-C16:1) + ATP => ADP + H+ + 1,2-dihexadec-9-enoyl-sn-glycerol 3-phosphate | cytosol | 2.7.1.107 | SOI_RS16135 | -
diacylglycerol kinase (n-C18:1) | 1,2-Diacyl-sn-glycerol (dioctadec-11-enoyl, n-C18:1) + ATP => ADP + H+ + 1,2-dioctadec-11-enoyl-sn-glycerol 3-phosphate | cytosol | 2.7.1.107 | SOI_RS16135 | -
Glycerophosphodiester Phosphodiesterase (Glycerophosphocholine) | sn-Glycero-3-phosphocholine + H2O => Choline + Glycerol 3-phosphate + H+ | cytosol | 3.1.4.2, 3.1.4.46 | SOI_RS08480 or SOI_RS15215 or SOI_RS13950 | -
anteisopentadecanoyl-Diacylglycerol kinase | 1,2-Dianteisopentadecanoyl-sn-glycerol + ATP => ADP + H+ + 1,2-dianteisopentadecanoyl-sn-glycerol 3-phosphate (12-methyl-tetradecanoyl, anteiso-C15) | cytosol | 2.7.1.107 | SOI_RS16135 | -
isohexadecanoyl-Diacylglycerol kinase | 1,2-Diisohexadecanoyl-sn-glycerol + ATP => ADP + H+ + 1,2-diisohexadecanoyl-sn-glycerol 3-phosphate (14-methyl-pentadecanoyl, iso-C16) | cytosol | 2.7.1.107 | SOI_RS16135 | -
isopentadecanoyl-Diacylglycerol kinase | 1,2-Diisopentadecanoyl-sn-glycerol + ATP => ADP + H+ + 1,2-diisopentadecanoyl-sn-glycerol 3-phosphate (13-methyl-tetradecanoyl, iso-C15) | cytosol | 2.7.1.107 | SOI_RS16135 | -
isotetradecanoyl-Diacylglycerol kinase | 1,2-Diisotetradecanoyl-sn-glycerol + ATP => ADP + H+ + 1,2-diisotetradecanoyl-sn-glycerol 3-phosphate (12-methyl-tridecanoyl, iso-C14) | cytosol | 2.7.1.107 | SOI_RS16135 | -
Lysophospholipase L1 (2-acylglycerophosphoethanolamine, n-C12:0) | 1-Acyl-sn-glycero-3-phosphoethanolamine (n-C12:0) + H2O => laurate + sn-Glycero-3-phosphoethanolamine + H+ | cytosol | 3.1.1.5 | SOI_RS04675 | -
Glycerophosphodiester phosphodiesterase (Glycerophosphoethanolamine) | sn-Glycero-3-phosphoethanolamine + H2O => Ethanolamine + Glycerol 3-phosphate + H+ | cytosol | 3.1.4.46 | SOI_RS08480 or SOI_RS15215 or SOI_RS13950 | -
Lysophospholipase L1 (2-acylglycerophosphoethanolamine, n-C14:0) | 1-Acyl-sn-glycero-3-phosphoethanolamine (n-C14:0) + H2O => sn-Glycero-3-phosphoethanolamine + H+ + tetradecanoate (n-C14:0) | cytosol | 3.1.1.5 | SOI_RS04675 | -
Lysophospholipase L1 (2-acylglycerophosphoethanolamine, n-C14:1) | 1-Acyl-sn-glycero-3-phosphoethanolamine (n-C14:1) + H2O => sn-Glycero-3-phosphoethanolamine + H+ + tetradecenoate (n-C14:1) | cytosol | 3.1.1.5 | SOI_RS04675 | -
Lysophospholipase L1 (2-acylglycerophosphoethanolamine, n-C16:0) | 1-Acyl-sn-glycero-3-phosphoethanolamine (n-C16:0) + H2O => sn-Glycero-3-phosphoethanolamine + H+ + Hexadecanoate (n-C16:0) | cytosol | 3.1.1.5 | SOI_RS04675 | -
Lysophospholipase L1 (2-acylglycerophosphoethanolamine, n-C16:1) | 1-Acyl-sn-glycero-3-phosphoethanolamine (n-C16:1) + H2O => sn-Glycero-3-phosphoethanolamine + H+ + Hexadecenoate (n-C16:1) | cytosol | 3.1.1.5 | SOI_RS04675 | -
Lysophospholipase L1 (2-acylglycerophosphoethanolamine, n-C18:0) | 1-Acyl-sn-glycero-3-phosphoethanolamine (n-C18:0) + H2O => sn-Glycero-3-phosphoethanolamine + H+ + octadecanoate (n-C18:0) | cytosol | 3.1.1.5 | SOI_RS04675 | -
Lysophospholipase L1 (2-acylglycerophosphoethanolamine, n-C18:1) | 1-Acyl-sn-glycero-3-phosphoethanolamine (n-C18:1) + H2O => sn-Glycero-3-phosphoethanolamine + H+ + octadecenoate (n-C18:1) | cytosol | 3.1.1.5 | SOI_RS04675 | -
Lysophospholipase L1 (2-acylglycerophosphoglycerol, n-C12:0) | 1-Acyl-sn-glycero-3-phosphoglycerol (n-C12:0) + H2O => laurate + Glycerophosphoglycerol + H+ | cytosol | 3.1.1.5 | SOI_RS04675 | -
Glycerophosphodiester phosphodiesterase (Glycerophosphoglycerol) | Glycerophosphoglycerol + H2O => Glycerol 3-phosphate + Glycerol + H+ | cytosol | 3.1.4.46 | SOI_RS08480 or SOI_RS13950 or SOI_RS15215 | -
Lysophospholipase L1 (2-acylglycerophosphoglycerol, n-C14:0) | 1-Acyl-sn-glycero-3-phosphoglycerol (n-C14:0) + H2O => Glycerophosphoglycerol + H+ + tetradecanoate (n-C14:0) | cytosol | 3.1.1.5 | SOI_RS04675 | -
Lysophospholipase L1 (2-acylglycerophosphoglycerol, n-C14:1) | 1-Acyl-sn-glycero-3-phosphoglycerol (n-C14:1) + H2O => Glycerophosphoglycerol + H+ + tetradecenoate (n-C14:1) | cytosol | 3.1.1.5 | SOI_RS04675 | -
Lysophospholipase L1 (2-acylglycerophosphoglycerol, n-C16:0) | 1-Acyl-sn-glycero-3-phosphoglycerol (n-C16:0) + H2O => Glycerophosphoglycerol + H+ + Hexadecanoate (n-C16:0) | cytosol | 3.1.1.5 | SOI_RS04675 | -
Lysophospholipase L1 (2-acylglycerophosphoglycerol, n-C16:1) | 1-Acyl-sn-glycero-3-phosphoglycerol (n-C16:1) + H2O => Glycerophosphoglycerol + H+ + Hexadecenoate (n-C16:1) | cytosol | 3.1.1.5 | SOI_RS04675 | -
Lysophospholipase L1 (2-acylglycerophosphoglycerol, n-C18:0) | 1-Acyl-sn-glycero-3-phosphoglycerol (n-C18:0) + H2O => Glycerophosphoglycerol + H+ + octadecanoate (n-C18:0) | cytosol | 3.1.1.5 | SOI_RS04675 | -
Lysophospholipase L1 (2-acylglycerophosphoglycerol, n-C18:1) | 1-Acyl-sn-glycero-3-phosphoglycerol (n-C18:1) + H2O => Glycerophosphoglycerol + H+ + octadecenoate (n-C18:1) | cytosol | 3.1.1.5 | SOI_RS04675 | -
Lysophospholipase L2 (2-acylglycerophosphotidate, n-C12:0) | 2-dodecanoyl-sn-glycerol 3-phosphate + H2O => laurate + Glycerol 3-phosphate + 2 H+ | cytosol | 3.1.1.5 | SOI_RS04675 | -
Lysophospholipase L2 (2-acylglycerophosphotidate, n-C14:0) | 2-tetradecanoyl-sn-glycerol 3-phosphate + H2O => Glycerol 3-phosphate + 2 H+ + tetradecanoate (n-C14:0) | cytosol | 3.1.1.5 | SOI_RS04675 | -
Lysophospholipase L2 (2-acylglycerophosphotidate, n-C14:1) | 2-tetradec-7-enoyl-sn-glycerol 3-phosphate + H2O => Glycerol 3-phosphate + 2 H+ + tetradecenoate (n-C14:1) | cytosol | 3.1.1.5 | SOI_RS04675 | -
Lysophospholipase L2 (2-acylglycerophosphotidate, n-C16:0) | 2-hexadecanoyl-sn-glycerol 3-phosphate + H2O => Glycerol 3-phosphate + 2 H+ + Hexadecanoate (n-C16:0) | cytosol | 3.1.1.5 | SOI_RS04675 | -
Lysophospholipase L2 (2-acylglycerophosphotidate, n-C16:1) | 2-hexadec-9-enoyl-sn-glycerol 3-phosphate + H2O => Glycerol 3-phosphate + 2 H+ + Hexadecenoate (n-C16:1) | cytosol | 3.1.1.5 | SOI_RS04675 | -
Lysophospholipase L2 (2-acylglycerophosphotidate, n-C18:0) | 2-octadecanoyl-sn-glycerol 3-phosphate + H2O => Glycerol 3-phosphate + 2 H+ + octadecanoate (n-C18:0) | cytosol | 3.1.1.5 | SOI_RS04675 | -
Lysophospholipase L2 (2-acylglycerophosphotidate, n-C18:1) | 2-octadec-11-enoyl-sn-glycerol 3-phosphate + H2O => Glycerol 3-phosphate + 2 H+ + octadecenoate (n-C18:1) | cytosol | 3.1.1.5 | SOI_RS04675 | -
Lysophospholipase L2 (2-acylglycerophosphoethanolamine, n-C12:0) | 2-Acyl-sn-glycero-3-phosphoethanolamine (n-C12:0) + H2O => laurate + sn-Glycero-3-phosphoethanolamine + H+ | cytosol | 3.1.1.5 | SOI_RS04675 | -
Lysophospholipase L2 (2-acylglycerophosphoethanolamine, n-C14:0) | 2-Acyl-sn-glycero-3-phosphoethanolamine (n-C14:0) + H2O => sn-Glycero-3-phosphoethanolamine + H+ + tetradecanoate (n-C14:0) | cytosol | 3.1.1.5 | SOI_RS04675 | -
Lysophospholipase L2 (2-acylglycerophosphoethanolamine, n-C14:1) | 2-Acyl-sn-glycero-3-phosphoethanolamine (n-C14:1) + H2O => sn-Glycero-3-phosphoethanolamine + H+ + tetradecenoate (n-C14:1) | cytosol | 3.1.1.5 | SOI_RS04675 | -
Lysophospholipase L2 (2-acylglycerophosphoethanolamine, n-C16:0) | 2-Acyl-sn-glycero-3-phosphoethanolamine (n-C16:0) + H2O => sn-Glycero-3-phosphoethanolamine + H+ + Hexadecanoate (n-C16:0) | cytosol | 3.1.1.5 | SOI_RS04675 | -
Lysophospholipase L2 (2-acylglycerophosphoethanolamine, n-C16:1) | 2-Acyl-sn-glycero-3-phosphoethanolamine (n-C16:1) + H2O => sn-Glycero-3-phosphoethanolamine + H+ + Hexadecenoate (n-C16:1) | cytosol | 3.1.1.5 | SOI_RS04675 | -
Lysophospholipase L2 (2-acylglycerophosphoethanolamine, n-C18:0) | 2-Acyl-sn-glycero-3-phosphoethanolamine (n-C18:0) + H2O => sn-Glycero-3-phosphoethanolamine + H+ + octadecanoate (n-C18:0) | cytosol | 3.1.1.5 | SOI_RS04675 | -
Lysophospholipase L2 (2-acylglycerophosphoethanolamine, n-C18:1) | 2-Acyl-sn-glycero-3-phosphoethanolamine (n-C18:1) + H2O => sn-Glycero-3-phosphoethanolamine + H+ + octadecenoate (n-C18:1) | cytosol | 3.1.1.5 | SOI_RS04675 | -
Lysophospholipase L2 (2-acylglycerophosphoglycerol, n-C12:0) | 2-Acyl-sn-glycero-3-phosphoglycerol (n-C12:0) + H2O => laurate + Glycerophosphoglycerol + H+ | cytosol | 3.1.1.5 | SOI_RS04675 | -
Lysophospholipase L2 (2-acylglycerophosphoglycerol, n-C14:0) | 2-Acyl-sn-glycero-3-phosphoglycerol (n-C14:0) + H2O => Glycerophosphoglycerol + H+ + tetradecanoate (n-C14:0) | cytosol | 3.1.1.5 | SOI_RS04675 | -
Lysophospholipase L2 (2-acylglycerophosphoglycerol, n-C14:1) | 2-Acyl-sn-glycero-3-phosphoglycerol (n-C14:1) + H2O => Glycerophosphoglycerol + H+ + tetradecenoate (n-C14:1) | cytosol | 3.1.1.5 | SOI_RS04675 | -
Lysophospholipase L2 (2-acylglycerophosphoglycerol, n-C16:0) | 2-Acyl-sn-glycero-3-phosphoglycerol (n-C16:0) + H2O => Glycerophosphoglycerol + H+ + Hexadecanoate (n-C16:0) | cytosol | 3.1.1.5 | SOI_RS04675 | -
Lysophospholipase L2 (2-acylglycerophosphoglycerol, n-C16:1) | 2-Acyl-sn-glycero-3-phosphoglycerol (n-C16:1) + H2O => Glycerophosphoglycerol + H+ + Hexadecenoate (n-C16:1) | cytosol | 3.1.1.5 | SOI_RS04675 | -
Lysophospholipase L2 (2-acylglycerophosphoglycerol, n-C18:0) | 2-Acyl-sn-glycero-3-phosphoglycerol (n-C18:0) + H2O => Glycerophosphoglycerol + H+ + octadecanoate (n-C18:0) | cytosol | 3.1.1.5 | SOI_RS04675 | -
Lysophospholipase L2 (2-acylglycerophosphoglycerol, n-C18:1) | 2-Acyl-sn-glycero-3-phosphoglycerol (n-C18:1) + H2O => Glycerophosphoglycerol + H+ + octadecenoate (n-C18:1) | cytosol | 3.1.1.5 | SOI_RS04675 | -

Subsystem: Glycerophospholipid metabolism